One subsystem of blankName (saracardoso/Metabolic_Models), a genome-scale metabolic model of Homo sapiens: 455 reactions and 65 genes (part 2 of 3).

162. Transport of (S)-3-Hydroxyoctadecanoyl Coenzyme A from Mitochondria into the Cytosol
   (S)-3-Hydroxyoctadecanoyl Coenzyme A [mitochondria] ⇌ (S)-3-Hydroxyoctadecanoyl Coenzyme A [cytosol]
   Genes: DBI
   Evidence: PMID 20511713, 11859412, 16908521, 8001684

163. Beta Oxidation of Fatty Acid, EC 4.2.1.74
   CoA + dihomo-gamma-linolenoyl-CoA + FAD + H2O + NAD+ → acetyl-CoA + FADH2 + gamma-linolenoyl-CoA + H+ + NADH  (mitochondria)
   Genes: ACADM or ACADS

164. Beta Oxidation of Fatty Acid, EC 4.2.1.74
   5 CoA + gamma-linolenoyl-CoA + 5 H2O + 5 NAD+ + 2 O2 → 5 acetyl-CoA + 5 H+ + 2 H2O2 + 5 NADH + octanoyl-CoA  (mitochondria)
   Genes: ACADM or ACADS

165. Fatty Acid Beta Oxidation (C18:3->C16:3), Mitochondrial
   CoA + FAD + gamma-linolenoyl-CoA + H2O + NAD+ → acetyl-CoA + FADH2 + H+ + NADH + 4,7,10-Hexadecatrienoyl Coenzyme A  (mitochondria)
   Genes: ACADVL and HADHA and HADHB
   Evidence: PMID 20195903, 20490924, 17143551

166. Fatty Acid Beta Oxidation (C16:3->C16:4), Mitochondrial
   FAD + 4,7,10-Hexadecatrienoyl Coenzyme A → FADH2 + 2,4,7,10-Hexadecatetraenoyl Coenzyme A  (mitochondria)
   Genes: ACADVL
   Evidence: PMID 17374501

167. Fatty Acid Beta Oxidation (C16:4->C16:3), Mitochondrial
   H+ + NADPH + 2,4,7,10-Hexadecatetraenoyl Coenzyme A → NADP+ + 3,7,10-Hexadecatrienoyl Coenzyme A  (mitochondria)
   Genes: DECR1
   Evidence: PMID 7818482

168. Isomerization (C16:3), Mitochondrial
   3,7,10-Hexadecatrienoyl Coenzyme A → 2,7,10-Hexadecatrienoyl Coenzyme A  (mitochondria)
   Genes: ECI1
   Evidence: PMID 15351645

169. Fatty Acid Beta Oxidation (C16:3->C14:2), Mitochondrial
   CoA + H2O + NAD+ + 2,7,10-Hexadecatrienoyl Coenzyme A → acetyl-CoA + H+ + NADH + 5,8-Tetradecadienoyl Coenzyme A  (mitochondria)
   Genes: HADHA and HADHB
   Evidence: PMID 20195903, 20490924, 17143551

170. Fatty Acid Beta Oxidation (C14:2->C12:2), Mitochondrial
   CoA + FAD + H2O + NAD+ + 5,8-Tetradecadienoyl Coenzyme A → acetyl-CoA + FADH2 + H+ + NADH + 3,6-Dodecadienoyl Coenzyme A  (mitochondria)
   Genes: ACADVL and HADHA and HADHB
   Evidence: PMID 20195903, 20490924, 17143551

171. Isomerization (C12:2), Mitochondrial
   3,6-Dodecadienoyl Coenzyme A → 2,6-Dodecadienoyl Coenzyme A  (mitochondria)
   Genes: ECI1
   Evidence: PMID 15351645

172. Fatty Acid Beta Oxidation (C12:2->C10:1), Mitochondrial
   CoA + H2O + NAD+ + 2,6-Dodecadienoyl Coenzyme A → 4-cis-decenoyl-CoA + acetyl-CoA + H+ + NADH  (mitochondria)
   Genes: ECHS1 and HADH and ACAA2
   Evidence: PMID 20195903, 20490924, 17143551

173. Acyl Coenzyme A Oxidase, EC 1.3.3.6
   4-cis-decenoyl-CoA + O2 → 2-trans-4-cis-decadienoyl-CoA + H2O2  (mitochondria)
   Genes: ACOX1
   Evidence: PMID 11356164, 7775433

174. Reduction (C10:2->C10:1), Mitochondrial
   2-trans-4-cis-decadienoyl-CoA + H+ + NADPH → NADP+ + trans-3-decenoyl-CoA  (mitochondria)
   Genes: DECR1
   Evidence: PMID 7818482

175. Beta Oxidation Fatty Acid, EC 4.2.1.74
   (8Z,11Z,14Z,17Z)-eicosatetraenoyl-CoA + CoA + FAD + H2O + NAD+ → (6Z,9Z,12Z,15Z)-octadecatetraenoyl-CoA + acetyl-CoA + FADH2 + H+ + NADH  (mitochondria)
   Genes: ACADM or ACADS

176. Beta Oxidation of Fatty Acid, EC 4.2.1.74
   (6Z,9Z,12Z,15Z)-octadecatetraenoyl-CoA + 5 CoA + FAD + 5 H2O + 5 NAD+ → 5 acetyl-CoA + FADH2 + 5 H+ + 5 NADH + octanoyl-CoA  (mitochondria)
   Genes: ACADM or ACADS

177. Fatty Acid Beta Oxidation (C18:4->C16:4), Mitochondrial
   (6Z,9Z,12Z,15Z)-octadecatetraenoyl-CoA + CoA + FAD + H2O + NAD+ → acetyl-CoA + FADH2 + H+ + NADH + 4,7,10,13-Hexadecatetraenoyl Coenzyme A  (mitochondria)
   Genes: ACADVL and HADHA and HADHB
   Evidence: PMID 20195903, 20490924, 17143551

178. Fatty Acid Beta Oxidation (C16:4->C16:5), Mitochondrial
   FAD + 4,7,10,13-Hexadecatetraenoyl Coenzyme A → FADH2 + 2,4,7,10,13-Hexadecapentaenoyl Coenzyme A  (mitochondria)
   Genes: ACADVL
   Evidence: PMID 17374501

179. Fatty Acid Beta Oxidation (C16:5->C16:4), Mitochondrial
   H+ + NADPH + 2,4,7,10,13-Hexadecapentaenoyl Coenzyme A → NADP+ + 3,7,10,13-Hexadecatetraenoyl Coenzyme A  (mitochondria)
   Genes: DECR1
   Evidence: PMID 7818482

180. Isomerization (C16:4), Mitochondrial
   3,7,10,13-Hexadecatetraenoyl Coenzyme A → 2,7,10,13-Hexadecatetraenoyl Coenzyme A  (mitochondria)
   Genes: ECI1
   Evidence: PMID 15351645

181. Fatty Acid Beta Oxidation (C16:4->C14:3), Mitochondrial
   CoA + H2O + NAD+ + 2,7,10,13-Hexadecatetraenoyl Coenzyme A → acetyl-CoA + H+ + NADH + 5,8,11-Tetradecatrienoyl Coenzyme A  (mitochondria)
   Genes: HADHA and HADHB
   Evidence: PMID 20195903, 20490924, 17143551

182. Beta Oxidation of Long Chain Fatty Acid, EC 4.2.1.74
   (7Z,10Z,13Z,16Z)-docosatetraenoyl-CoA + CoA + FAD + H2O + NAD+ → acetyl-CoA + arachidonyl-CoA + FADH2 + H+ + NADH  (mitochondria)
   Genes: ACADM or ACADS

183. Beta Oxidation of Long Chain Fatty Acid, EC 1.3.99.3
   arachidonyl-CoA + 9 CoA + 5 FAD + 9 H2O + 9 NAD+ → 10 acetyl-CoA + 5 FADH2 + 9 H+ + 9 NADH  (mitochondria)
   Genes: ACADM or ACADS
   Evidence: PMID 2565344, 3035565

184. Beta Oxidation of Long Chain Fatty Acid, EC 4.2.1.74
   (4Z,7Z,10Z,13Z,16Z)-docosapentaenoyl-CoA + CoA + H2O + NAD+ + O2 → (5Z,8Z,11Z,14Z,17Z)-eicosapentaenoyl-CoA + acetyl-CoA + H+ + H2O2 + NADH  (mitochondria)
   Genes: ACADM or ACADS

185. Beta Oxidation of Fatty Acid, EC 4.2.1.74
   (5Z,8Z,11Z,14Z,17Z)-eicosapentaenoyl-CoA + CoA + H2O + NAD+ → (6Z,9Z,12Z,15Z)-octadecatetraenoyl-CoA + acetyl-CoA + H+ + NADH  (mitochondria)
   Genes: ACADM or ACADS

186. Beta Oxidation of Long Chain Fatty Acid, EC 4.2.1.74
   (4Z,7Z,10Z,13Z,16Z,19Z)-docosahexaenoyl-CoA + CoA + H2O + NAD+ → (5Z,8Z,11Z,14Z,17Z)-eicosapentaenoyl-CoA + acetyl-CoA + H+ + NADH  (mitochondria)
   Genes: ACADM or ACADS
   Evidence: PMID 2565344, 3035565

187. Beta Oxidation of Long Chain Fatty Acid, EC 4.2.1.74
   (15Z)-tetracosenoyl-CoA + 3 CoA + 3 H2O + 3 NAD+ + 3 O2 → 3 acetyl-CoA + 3 H+ + 3 H2O2 + 3 NADH + oleoyl-CoA  (peroxisome)
   Genes: (ACAA1 and HSD17B4 and ACOX1) or (ACAA1 and EHHADH and ACOX1)

188. Acetyl Coenzyme A C-Acyltransferase, EC 2.3.1.16
   3-oxo-all-cis-6,9,12,15,18-tetracosapentaenoyl-CoA + CoA + 2 H+ ⇌ acetyl-CoA + (7Z,10Z,13Z,16Z)-docosatetraenoyl-CoA  (peroxisome)
   Genes: ACAA1
   Evidence: PMID 11734209

189. Beta Oxidation of Long Chain Fatty Acid, EC 4.2.1.74
   CoA + H2O + NAD+ + O2 + (7Z,10Z,13Z,16Z)-docosatetraenoyl-CoA → acetyl-CoA + arachidonyl-CoA + H+ + H2O2 + NADH  (peroxisome)
   Genes: (ACAA1 and HSD17B4 and ACOX1) or (ACAA1 and EHHADH and ACOX1)

190. Palmitoyl Coenzyme A:L-Carnitine O-Palmitoyltransferase, EC 2.3.1.21
   arachidonyl-CoA + L-carnitine → CoA + arachidonyl-carnitine  (peroxisome)
   Genes: CPT1A and CPT2
   Evidence: PMID 1735445, 1988962, 2355017, 6361812, 7892212 Closed in the default model.

191. Beta Oxidation of Long Chain Fatty Acid, EC 4.2.1.74
   (9Z,12Z,15Z,18Z)-tetracosatetraenoyl-CoA + CoA + H2O + NAD+ + O2 → acetyl-CoA + H+ + H2O2 + NADH + (7Z,10Z,13Z,16Z)-docosatetraenoyl-CoA  (peroxisome)
   Genes: (ACAA1 and HSD17B4 and ACOX1) or (ACAA1 and EHHADH and ACOX1)

192. Beta Oxidation of Long Chain Fatty Acid, EC 4.2.1.74
   (9Z,12Z,15Z,18Z,21Z)-tetracosapentaenoyl-CoA + CoA + H2O + NAD+ + O2 → acetyl-CoA + H+ + H2O2 + NADH + (7Z,10Z,13Z,16Z,19Z)-docosapentaenoyl-CoA  (peroxisome)
   Genes: (ACAA1 and HSD17B4 and ACOX1) or (ACAA1 and EHHADH and ACOX1)

193. Beta Oxidation of Long Chain Fatty Acid, EC 4.2.1.74
   (6Z,9Z,12Z,15Z,18Z)-tetracosapentaenoyl-CoA + CoA + H2O + NAD+ + O2 → (4Z,7Z,10Z,13Z,16Z)-docosapentaenoyl-CoA + acetyl-CoA + H+ + H2O2 + NADH  (peroxisome)
   Genes: (ACAA1 and HSD17B4 and ACOX1) or (ACAA1 and EHHADH and ACOX1)

194. Beta Oxidation of Long Chain Fatty Acid, EC 4.2.1.74
   (4Z,7Z,10Z,13Z,16Z)-docosapentaenoyl-CoA + CoA + H2O + NAD+ + O2 → acetyl-CoA + H+ + H2O2 + NADH + (5Z,8Z,11Z,14Z,17Z)-eicosapentaenoyl-CoA  (peroxisome)
   Genes: (ACAA1 and HSD17B4 and ACOX1) or (ACAA1 and EHHADH and ACOX1)

195. Beta Oxidation of Long Chain Fatty Acid, EC 4.2.1.74
   CoA + H2O + NAD+ + (5Z,8Z,11Z,14Z,17Z)-eicosapentaenoyl-CoA → acetyl-CoA + H+ + NADH + (6Z,9Z,12Z,15Z)-octadecatetraenoyl-CoA  (peroxisome)
   Genes: (ACAA1 and EHHADH and ACOX1) or (ACAA1 and HSD17B4 and ACOX1)

196. Beta Oxidation of Long Chain Fatty Acid, EC 4.2.1.74
   5 CoA + 5 H2O + 5 NAD+ + O2 + (6Z,9Z,12Z,15Z)-octadecatetraenoyl-CoA → 5 acetyl-CoA + 5 H+ + H2O2 + 5 NADH + octanoyl-CoA  (peroxisome)
   Genes: (ACAA1 and HSD17B4 and ACOX1) or (ACAA1 and EHHADH and ACOX1)

197. Fatty Acid Beta Oxidation (C8->C6), Peroxisomal
   CoA + H2O + NAD+ + O2 + octanoyl-CoA → acetyl-CoA + H+ + H2O2 + hexanoyl-CoA + NADH  (peroxisome)
   Genes: ACAA1 and EHHADH and HSD17B4 and ACOX1
   Evidence: PMID 11411544

198. Fatty Acid Beta Oxidation (C6->C4), Peroxisomal
   CoA + H2O + hexanoyl-CoA + NAD+ + O2 → acetyl-CoA + butyryl-CoA + H+ + H2O2 + NADH  (peroxisome)
   Genes: ACAA1 and EHHADH and HSD17B4 and ACOX1
   Evidence: PMID 11356164

199. Acylcoa Hydrolase, Peroxisome
   H2O + hexanoyl-CoA → CoA + H+ + Hexanoate (N-C6:0)  (peroxisome) Closed in the default model.

200. Fatty Acid Beta Oxidation (C18:4->C16:4), Peroxisomal
   CoA + H2O + NAD+ + O2 + (6Z,9Z,12Z,15Z)-octadecatetraenoyl-CoA → acetyl-CoA + H+ + H2O2 + NADH + 4,7,10,13-Hexadecatetraenoyl Coenzyme A  (peroxisome)
   Genes: ACAA1 and EHHADH and HSD17B4 and ACOX1
   Evidence: PMID 20558530

201. Fatty Acid Beta Oxidation (C16:4->C16:5), Peroxisomal
   O2 + 4,7,10,13-Hexadecatetraenoyl Coenzyme A → H2O2 + 2,4,7,10,13-Hexadecapentaenoyl Coenzyme A  (peroxisome)
   Genes: ACOX1
   Evidence: PMID 18536048, 17458872

202. Fatty Acid Beta Oxidation (C16:5->C16:4), Peroxisomal
   H+ + NADPH + 2,4,7,10,13-Hexadecapentaenoyl Coenzyme A → NADP+ + 3,7,10,13-Hexadecatetraenoyl Coenzyme A  (peroxisome)
   Genes: DECR2
   Evidence: PMID 11514237

203. Isomerization (C16:4), Peroxisomal
   3,7,10,13-Hexadecatetraenoyl Coenzyme A → 2,7,10,13-Hexadecatetraenoyl Coenzyme A  (peroxisome)
   Genes: EHHADH or ECI2
   Evidence: PMID 1495956, 2303409, 10419495, 3582650

204. Fatty Acid Beta Oxidation (C16:4->C14:3), Peroxisomal
   CoA + H2O + NAD+ + 2,7,10,13-Hexadecatetraenoyl Coenzyme A → acetyl-CoA + H+ + NADH + 5,8,11-Tetradecatrienoyl Coenzyme A  (peroxisome)
   Genes: ACAA1 and EHHADH and HSD17B4
   Evidence: PMID 7876265, 20558530

205. Fatty Acid Beta Oxidation (C14:3->C12:3), Peroxisomal
   CoA + H2O + NAD+ + O2 + 5,8,11-Tetradecatrienoyl Coenzyme A → acetyl-CoA + H+ + H2O2 + NADH + 3,6,9-Dodecatrienoyl Coenzyme A  (peroxisome)
   Genes: ACAA1 and EHHADH and HSD17B4 and ACOX1
   Evidence: PMID 20558530

206. Isomerization (C12:3), Peroxisomal
   3,6,9-Dodecatrienoyl Coenzyme A → 2,6,9-Dodecatrienoyl Coenzyme A  (peroxisome)
   Genes: EHHADH or ECI2
   Evidence: PMID 1495956, 2303409, 10419495, 3582650

207. Fatty Acid Beta Oxidation (C12:3->C10:2), Peroxisomal
   CoA + H2O + NAD+ + 2,6,9-Dodecatrienoyl Coenzyme A → acetyl-CoA + H+ + NADH + 4,7-Decadienoyl Coenzyme A  (peroxisome)
   Genes: ACAA1 and EHHADH and HSD17B4
   Evidence: PMID 20558530, 20064629

208. Fatty Acid Beta Oxidation (C10:2->C10:3), Peroxisomal
   O2 + 4,7-Decadienoyl Coenzyme A → H2O2 + 2,4,7-Decatrienoyl Coenzyme A  (peroxisome)
   Genes: ACOX1
   Evidence: PMID 18536048, 17458872

209. Fatty Acid Beta Oxidation (C10:3->C10:2), Peroxisomal
   H+ + NADPH + 2,4,7-Decatrienoyl Coenzyme A → NADP+ + 3,7-Decadienoyl Coenzyme A  (peroxisome)
   Genes: DECR2
   Evidence: PMID 11514237

210. Isomerization (C10:2), Peroxisomal
   3,7-Decadienoyl Coenzyme A → 2,7-Decadienoyl Coenzyme A  (peroxisome)
   Genes: EHHADH or ECI2
   Evidence: PMID 1495956, 2303409, 10419495, 3582650

211. Fatty Acid Beta Oxidation (C10:2->C8:1), Peroxisomal
   CoA + H2O + NAD+ + 2,7-Decadienoyl Coenzyme A → acetyl-CoA + H+ + NADH + 5-Octenoyl Coenzyme A  (peroxisome)
   Genes: ACAA1 and EHHADH and HSD17B4
   Evidence: PMID 20558530

212. Fatty Acid Beta Oxidation (C8:1->C6:1), Peroxisomal
   CoA + H2O + NAD+ + O2 + 5-Octenoyl Coenzyme A → acetyl-CoA + H+ + H2O2 + NADH + 3-Hexenoyl Coenzyme A  (peroxisome)
   Genes: ACAA1 and EHHADH and HSD17B4 and ACOX1
   Evidence: PMID 20558530

213. Isomerization (C6:1), Peroxisomal
   3-Hexenoyl Coenzyme A → (2E)-hexenoyl-CoA  (peroxisome)
   Genes: EHHADH or ECI2
   Evidence: PMID 1495956, 2303409, 10419495, 3582650

214. Fatty Acid Beta Oxidation (C6:1->C4:0), Peroxisomal
   (2E)-hexenoyl-CoA + CoA + H2O + NAD+ → acetyl-CoA + butyryl-CoA + H+ + NADH  (peroxisome)
   Genes: ACAA1 and EHHADH and HSD17B4
   Evidence: PMID 20064629

215. Fatty Acid Beta Oxidation (C22:5->C22:6), Peroxisomal
   (4Z,7Z,10Z,13Z,16Z)-docosapentaenoyl-CoA + O2 → H2O2 + 2,4,7,10,13,16-Docosahexenoyl Coenzyme A  (peroxisome)
   Genes: ACOX1
   Evidence: PMID 18536048, 17458872

216. Fatty Acid Beta Oxidation (C22:6->C22:5), Peroxisomal
   H+ + NADPH + 2,4,7,10,13,16-Docosahexenoyl Coenzyme A → NADP+ + 3,7,10,13,16-Docosapentenoyl Coenzyme A  (peroxisome)
   Genes: DECR2
   Evidence: PMID 11514237

217. Isomerization (C22:5), Peroxisomal
   3,7,10,13,16-Docosapentenoyl Coenzyme A → 2,7,10,13,16-Docosapentenoyl Coenzyme A  (peroxisome)
   Genes: EHHADH or ECI2
   Evidence: PMID 1495956, 2303409, 10419495, 3582650

218. Fatty Acid Beta Oxidation (C22:5->C20:4), Peroxisomal
   CoA + H2O + NAD+ + 2,7,10,13,16-Docosapentenoyl Coenzyme A → acetyl-CoA + H+ + NADH + 5,8,11,14-Eicosatetraenoyl Coenzyme A  (peroxisome)
   Genes: ACAA1 and EHHADH and HSD17B4
   Evidence: PMID 20064629

219. Fatty Acid Beta Oxidation (C20:4->C20:5), Peroxisomal
   O2 + 5,8,11,14-Eicosatetraenoyl Coenzyme A → H2O2 + 2,5,8,11,14-Eicosapentaenoyl Coenzyme A  (peroxisome)
   Genes: ACOX1
   Evidence: PMID 18536048, 17458872

220. Fatty Acid Beta Oxidation (C20:5->C18:4), Peroxisomal
   CoA + H2O + NAD+ + 2,5,8,11,14-Eicosapentaenoyl Coenzyme A → acetyl-CoA + H+ + NADH + 3,6,9,12-Octadecatetraenoyl Coenzyme A  (peroxisome)
   Genes: ACAA1 and EHHADH and HSD17B4
   Evidence: PMID 20064629

221. Isomerization (C18:4), Peroxisomal
   3,6,9,12-Octadecatetraenoyl Coenzyme A → 2,6,9,12-Octadecatetraenoyl Coenzyme A  (peroxisome)
   Genes: EHHADH or ECI2
   Evidence: PMID 1495956, 2303409, 10419495, 3582650

222. Fatty Acid Beta Oxidation (C18:4->C16:3), Peroxisomal
   CoA + H2O + NAD+ + 2,6,9,12-Octadecatetraenoyl Coenzyme A → acetyl-CoA + H+ + NADH + 4,7,10-Hexadecatrienoyl Coenzyme A  (peroxisome)
   Genes: ACAA1 and EHHADH and HSD17B4
   Evidence: PMID 20064629

223. Fatty Acid Beta Oxidation (C16:3->C16:4), Peroxisomal
   O2 + 4,7,10-Hexadecatrienoyl Coenzyme A → H2O2 + 2,4,7,10-Hexadecatetraenoyl Coenzyme A  (peroxisome)
   Genes: ACOX1
   Evidence: PMID 18536048, 17458872

224. Fatty Acid Beta Oxidation (C16:4->C16:3), Peroxisomal
   H+ + NADPH + 2,4,7,10-Hexadecatetraenoyl Coenzyme A → NADP+ + 3,7,10-Hexadecatrienoyl Coenzyme A  (peroxisome)
   Genes: DECR2
   Evidence: PMID 11514237

225. Isomerization (C16:3), Peroxisomal
   3,7,10-Hexadecatrienoyl Coenzyme A → 2,7,10-Hexadecatrienoyl Coenzyme A  (peroxisome)
   Genes: EHHADH or ECI2
   Evidence: PMID 1495956, 2303409, 10419495, 3582650

226. Fatty Acid Beta Oxidation (C16:3->C14:2), Peroxisomal
   CoA + H2O + NAD+ + 2,7,10-Hexadecatrienoyl Coenzyme A → acetyl-CoA + H+ + NADH + 5,8-Tetradecadienoyl Coenzyme A  (peroxisome)
   Genes: ACAA1 and EHHADH and HSD17B4
   Evidence: PMID 20558530

227. Fatty Acid Beta Oxidation (C14:2->C12:2), Peroxisomal
   CoA + H2O + NAD+ + O2 + 5,8-Tetradecadienoyl Coenzyme A → acetyl-CoA + H+ + H2O2 + NADH + 3,6-Dodecadienoyl Coenzyme A  (peroxisome)
   Genes: ACAA1 and EHHADH and HSD17B4 and ACOX1
   Evidence: PMID 20558530

228. Isomerization (C12:2), Peroxisomal
   3,6-Dodecadienoyl Coenzyme A → 2,6-Dodecadienoyl Coenzyme A  (peroxisome)
   Genes: EHHADH or ECI2
   Evidence: PMID 1495956, 2303409, 10419495, 3582650

229. Fatty Acid Beta Oxidation (C12:2->C10:1), Peroxisomal
   CoA + H2O + NAD+ + 2,6-Dodecadienoyl Coenzyme A → 4-cis-decenoyl-CoA + acetyl-CoA + H+ + NADH  (peroxisome)
   Genes: ACAA1 and EHHADH and HSD17B4
   Evidence: PMID 20558530

230. RE1519X, EC 1.3.99.13
   4-cis-decenoyl-CoA + FAD → 2-trans-4-cis-decadienoyl-CoA + FADH2  (peroxisome)
   Genes: ACOX3 or ACOX1
   Evidence: PMID 10407780, 11356167, 8973539 Closed in the default model.

231. Fatty Acid Beta Oxidation (C10:2->C10:1), Peroxisomal
   2-trans-4-cis-decadienoyl-CoA + H+ + NADPH → NADP+ + trans-3-decenoyl-CoA  (peroxisome)
   Genes: DECR2
   Evidence: PMID 11514237

232. Fatty Acid Beta Oxidation (C10:1->C10:2), Peroxisomal
   4-cis-decenoyl-CoA + O2 → 2-trans-4-cis-decadienoyl-CoA + H2O2  (peroxisome)
   Genes: ACOX1
   Evidence: PMID 18536048, 17458872 Closed in the default model.

233. Beta Oxidation of Long Chain Fatty Acid, EC 4.2.1.74
   (6Z,9Z,12Z,15Z,18Z,21Z)-tetracosahexaenoyl-CoA + CoA + H2O + NAD+ + O2 → (4Z,7Z,10Z,13Z,16Z,19Z)-docosahexaenoyl-CoA + acetyl-CoA + H+ + H2O2 + NADH  (peroxisome)
   Genes: (ACAA1 and HSD17B4 and ACOX1) or (ACAA1 and EHHADH and ACOX1)

234. Beta Oxidation of Long Chain Fatty Acid, EC 4.2.1.74
   (4Z,7Z,10Z,13Z,16Z,19Z)-docosahexaenoyl-CoA + CoA + H2O + NAD+ → acetyl-CoA + H+ + NADH + (5Z,8Z,11Z,14Z,17Z)-eicosapentaenoyl-CoA  (peroxisome)
   Genes: (ACAA1 and HSD17B4 and ACOX1) or (ACAA1 and EHHADH and ACOX1)

235. Beta Oxidation of Long Chain Fatty Acid, EC 4.2.1.74
   CoA + H2O + hexacosanoyl-CoA + NAD+ + O2 → acetyl-CoA + H+ + H2O2 + NADH + tetracosanoyl-CoA  (peroxisome)
   Genes: (ACAA1 and HSD17B4 and ACOX1) or (ACAA1 and EHHADH and ACOX1)

236. Beta Oxidation of Long Chain Fatty Acid, EC 4.2.1.74
   2 CoA + 2 H2O + 2 NAD+ + 2 O2 + tetracosanoyl-CoA → 2 acetyl-CoA + eicosanoyl-CoA + 2 H+ + 2 H2O2 + 2 NADH  (peroxisome)
   Genes: (ACAA1 and HSD17B4 and ACOX1) or (ACAA1 and EHHADH and ACOX1)

237. Beta Oxidation of Long Chain Fatty Acid, EC 4.2.1.74
   CoA + eicosanoyl-CoA + H2O + NAD+ + O2 → acetyl-CoA + H+ + H2O2 + NADH + stearoyl-CoA  (peroxisome)
   Genes: (ACAA1 and HSD17B4 and ACOX1) or (ACAA1 and EHHADH and ACOX1)

238. Beta Oxidation of Long Chain Fatty Acid, EC 2.3.1.16
   CoA + H2O + NAD+ + O2 + stearoyl-CoA → acetyl-CoA + H+ + H2O2 + NADH + palmitoyl-CoA  (peroxisome)
   Genes: (ACAA1 and HSD17B4 and ACOX1) or (ACAA1 and EHHADH and ACOX1)

239. Beta Oxidation of Long Chain Fatty Acid, EC 4.2.1.74
   4 CoA + 4 H2O + 4 NAD+ + 4 O2 + palmitoyl-CoA → 4 acetyl-CoA + 4 H+ + 4 H2O2 + 4 NADH + octanoyl-CoA  (peroxisome)
   Genes: (ACAA1 and HSD17B4 and ACOX1) or (ACAA1 and EHHADH and ACOX1)

240. Palmitoyl Coenzyme A:L-Carnitine O-Palmitoyltransferase, EC 2.3.1.21
   L-carnitine + palmitoyl-CoA → CoA + L-palmitoylcarnitine  (peroxisome)
   Genes: CPT1A and CPT2
   Evidence: PMID 1735445, 1988962, 2355017, 6361812, 7892212 Closed in the default model.

241. Fatty Acid Beta Oxidation (C16->C14), Peroxisomal
   CoA + H2O + NAD+ + O2 + palmitoyl-CoA → acetyl-CoA + H+ + H2O2 + myristoyl-CoA + NADH  (peroxisome)
   Genes: ACAA1 and EHHADH and HSD17B4 and ACOX1
   Evidence: PMID 11411544, 7876265

242. Fatty Acid Beta Oxidation (C14->C12), Peroxisomal
   CoA + H2O + myristoyl-CoA + NAD+ + O2 → acetyl-CoA + H+ + H2O2 + lauroyl-CoA + NADH  (peroxisome)
   Genes: ACAA1 and EHHADH and HSD17B4 and ACOX1
   Evidence: PMID 11411544

243. Fatty Acid Beta Oxidation (C12->C10), Peroxisomal
   CoA + H2O + lauroyl-CoA + NAD+ + O2 → acetyl-CoA + decanoyl-CoA + H+ + H2O2 + NADH  (peroxisome)
   Genes: ACAA1 and EHHADH and HSD17B4 and ACOX1
   Evidence: PMID 11411544

244. Fatty Acid Beta Oxidation (C10->C8), Peroxisomal
   CoA + decanoyl-CoA + H2O + NAD+ + O2 → acetyl-CoA + H+ + H2O2 + NADH + octanoyl-CoA  (peroxisome)
   Genes: ACAA1 and EHHADH and HSD17B4 and ACOX1
   Evidence: PMID 11411544

245. Fatty Acid Beta Oxidation (C24->C22), Peroxisomal
   CoA + H2O + NAD+ + O2 + tetracosanoyl-CoA → acetyl-CoA + docosanoyl-CoA + H+ + H2O2 + NADH  (peroxisome)
   Genes: ACAA1 and EHHADH and HSD17B4 and ACOX1
   Evidence: PMID 2117919

246. Fatty Acid Beta Oxidation (C22->C20), Peroxisomal
   CoA + docosanoyl-CoA + H2O + NAD+ + O2 → acetyl-CoA + eicosanoyl-CoA + H+ + H2O2 + NADH  (peroxisome)
   Genes: ACAA1 and EHHADH and HSD17B4 and ACOX1
   Evidence: PMID 11124748

247. Heptadecanoate Transport into the Mitochondria, EC 1.1.1.88
   heptadecanoylcarnitine [cytosol] ⇌ heptadecanoylcarnitine [mitochondria]
   Genes: SLC25A20
   Evidence: PMID 14598172

248. Lecithin-Cholesterol Acyltransferase, EC 2.3.1.43
   cholesterol + PC-LD pool → cholesterol-ester pool + 2-lysolecithin pool  (extracellular)
   Genes: LCAT
   Evidence: PMID 11435418, 11966470

249. Transport into the Mitochondria (Carnitine), EC 4.4.1.5
   (6Z,9Z)-octadecadienoylcarnitine [cytosol] ⇌ (6Z,9Z)-octadecadienoylcarnitine [mitochondria]
   Genes: SLC25A20

250. Transport into the Mitochondria (Carnitine)
   linoleic-carnitine [cytosol] ⇌ linoleic-carnitine [mitochondria]
   Genes: SLC25A20

251. Transport into the Mitochondria (Carnitine)
   gamma-linolenoylcarnitine [cytosol] ⇌ gamma-linolenoylcarnitine [mitochondria]
   Genes: SLC25A20

252. Transport into the Cytosol from Peroxisome (Carnitine)
   O-propanoylcarnitine [peroxisome] → O-propanoylcarnitine [cytosol]
   Evidence: PMID 7654220 Closed in the default model.

253. Transport into the Mitochondria from Cytosol (Carnitine)
   O-propanoylcarnitine [cytosol] → O-propanoylcarnitine [mitochondria]
   Genes: SLC25A20
   Evidence: PMID 7654220 Closed in the default model.

254. Pentadecanoate Transport into the Mitochondria, EC 4.2.1.17
   pentadecanoylcarnitine [cytosol] ⇌ pentadecanoylcarnitine [mitochondria]
   Genes: SLC25A20
   Evidence: PMID 14598172

255. Transport into the Mitochondria (Carnitine), EC 2.4.99.7
   (6Z,9Z,12Z,15Z)-octadecatetraenoylcarnitine [cytosol] → (6Z,9Z,12Z,15Z)-octadecatetraenoylcarnitine [mitochondria]
   Genes: SLC25A20 Closed in the default model.

256. Transport into the Mitochondria (Carnitine)
   (9Z,12Z,15Z,18Z,21Z)-tetracosapentaenoylcarnitine [cytosol] → (9Z,12Z,15Z,18Z,21Z)-tetracosapentaenoylcarnitine [mitochondria]
   Genes: SLC25A20 Closed in the default model.

257. Carnitine Transferase
   CoA + (9Z,12Z,15Z,18Z,21Z)-tetracosapentaenoylcarnitine → L-carnitine + (9Z,12Z,15Z,18Z,21Z)-tetracosapentaenoyl-CoA  (mitochondria)
   Genes: CPT2 Closed in the default model.

258. Transport into the Mitochondria (Carnitine), EC 3.6.1.15
   (6Z,9Z,12Z,15Z,18Z)-tetracosapentaenoylcarnitine [cytosol] → (6Z,9Z,12Z,15Z,18Z)-tetracosapentaenoylcarnitine [mitochondria]
   Genes: SLC25A20 Closed in the default model.

259. Carnitine Transferase
   CoA + (6Z,9Z,12Z,15Z,18Z)-tetracosapentaenoylcarnitine → L-carnitine + (6Z,9Z,12Z,15Z,18Z)-tetracosapentaenoyl-CoA  (mitochondria)
   Genes: CPT2 Closed in the default model.

260. Transport into the Mitochondria (Carnitine)
   (9Z,12Z,15Z,18Z)-tetracosatetraenoylcarnitine [cytosol] → (9Z,12Z,15Z,18Z)-tetracosatetraenoylcarnitine [mitochondria]
   Genes: SLC25A20 Closed in the default model.

261. Carnitine Transferase, EC 3.6.1.15
   CoA + (9Z,12Z,15Z,18Z)-tetracosatetraenoylcarnitine → L-carnitine + (9Z,12Z,15Z,18Z)-tetracosatetraenoyl-CoA  (mitochondria)
   Genes: CPT2 Closed in the default model.

262. Transport into the Mitochondria (Carnitine), EC 1.11.1.7
   (5Z,8Z,11Z,14Z,17Z)-eicosapentaenoylcarnitine [cytosol] → (5Z,8Z,11Z,14Z,17Z)-eicosapentaenoylcarnitine [mitochondria]
   Genes: SLC25A20 Closed in the default model.

263. Transport into the Mitochondria (Carnitine), EC 2.7.1.28
   tetradecenoylcarnitine(5) [cytosol] → tetradecenoylcarnitine(5) [mitochondria]
   Genes: SLC25A20 Closed in the default model.

264. Palmitoyl Coenzyme A:L-Carnitine O-Palmitoyltransferase, EC 2.3.1.21
   L-carnitine + linoleoyl-CoA → CoA + linoleic-carnitine  (peroxisome)
   Genes: CPT1A and CPT2
   Evidence: PMID 1735445, 1988962, 2355017, 6361812, 7892212 Closed in the default model.

265. Long-Chain-Fatty-Acid---Coa Ligase, EC 6.2.1.3
   ATP + CoA + palmitolate → AMP + PPi + (2E)-hexadecenoyl-CoA  (endoplasmic reticulum)
   Genes: ACSL4 or ACSL3 or ACSBG2 or SLC27A2 or ACSL1 or ACSL6 or ACSL5
   Evidence: PMID 8584017 Closed in the default model.

266. Long-Chain-Fatty-Acid---Coa Ligase, EC 6.2.1.3
   ATP + CoA + palmitolate → AMP + PPi + (2E)-hexadecenoyl-CoA  (cytosol)
   Genes: ACSL4 or ACSL3 or ACSBG2 or SLC27A2 or ACSL1 or ACSL6 or ACSL5
   Evidence: PMID 8584017

267. Long-Chain-Fatty-Acid---Coa Ligase, EC 6.2.1.3
   ATP + CoA + 8 H+ + stearidonic acid → AMP + PPi + stearoyl-CoA  (endoplasmic reticulum)
   Genes: ACSL4 or ACSL3 or ACSBG2 or SLC27A2 or ACSL1 or ACSL6 or ACSL5
   Evidence: PMID 8584017

268. Long-Chain-Fatty-Acid---Coa Ligase, EC 6.2.1.3
   ATP + CoA + linolenate → AMP + gamma-linolenoyl-CoA + PPi  (endoplasmic reticulum)
   Genes: ACSL4 or ACSL3 or ACSBG2 or SLC27A2 or ACSL1 or ACSL6 or ACSL5
   Evidence: PMID 8584017 Closed in the default model.

269. Long-Chain-Acyl Coenzyme A Dehydrogenase, EC 2.3.1.86
   3-oxooleoyl-CoA + CoA → acetyl-CoA + palmitoleoyl-CoA  (mitochondria)
   Genes: (HADHB and ACAA2) or (ACAA1 and HADHB)

270. RE1516X, EC 1.3.99.13
   FAD + linoleoyl-CoA ⇌ FADH2 + trans,cis,cis-2,9,12-octadecatrienoyl-CoA  (peroxisome)
   Genes: ACOX3 or ACOX1
   Evidence: PMID 10407780, 11356167, 8973539

271. RE1517X, EC 1.3.99.13
   cis,cis-palmito-7,10-dienoyl-CoA + FAD → FADH2 + trans,cis,cis-2,7,10-hexadecatrienoyl-CoA  (peroxisome)
   Genes: ACOX3 or ACOX1
   Evidence: PMID 10407780, 11356167, 8973539 Closed in the default model.

272. RE1518X, EC 1.3.99.13
   cis,cis-myristo-5,8-dienoyl-CoA + FAD ⇌ FADH2 + trans-2-cis,cis-5,8-tetradecatrienoyl-CoA  (peroxisome)
   Genes: ACOX3 or ACOX1
   Evidence: PMID 10407780, 11356167, 8973539

273. Long-Chain-Fatty-Acid- Coenzyme A Ligase, EC 6.2.1.3
   ATP + CoA + palmitolate → AMP + palmitoleoyl-CoA + PPi  (mitochondria)
   Genes: ACSL4 or ACSL3 or ACSL1 or ACSL6 or ACSL5
   Evidence: PMID 10479480, 9784915

274. RE2913X, EC 1.3.99.3
   FAD + palmitoleoyl-CoA → FADH2 + trans,cis-hexadeca-2,9-dienoyl-CoA  (peroxisome)
   Genes: ACOX3 or ACOX1
   Evidence: PMID 1047780, 11135616, 8973539 Closed in the default model.

275. RE2914X, EC 1.3.99.3
   (7Z)-tetradecenoyl-CoA + FAD → FADH2 + trans,cis-myristo-2,7-dienoyl-CoA  (peroxisome)
   Genes: ACOX3 or ACOX1
   Evidence: PMID 1047780, 11135616, 8973539 Closed in the default model.

276. Acyl Coenzyme A Oxidase, EC 1.3.3.6
   cis,cis-myristo-5,8-dienoyl-CoA + O2 → H2O2 + trans-2-cis,cis-5,8-tetradecatrienoyl-CoA  (mitochondria)
   Genes: ACOX1
   Evidence: PMID 10407780, 7775433

277. Dodecenoyl Coenzyme A Isomerase, EC 5.3.3.8
   trans-2-cis,cis-5,8-tetradecatrienoyl-CoA ⇌ (3E,5Z,8Z)-Tetradecatrienoyl Coenzyme A  (mitochondria)
   Genes: EHHADH or ECI1 or ECI2
   Evidence: PMID 10407780, 7775433

278. RE3000M, EC 2.3.1.16
   (3E,5Z,8Z)-Tetradecatrienoyl Coenzyme A ⇌ Trans-2-Cis,Cis-4,8-Tetradecatrienoyl Coenzyme A  (mitochondria)
   Genes: ECH1
   Evidence: PMID 10407780, 7775433

279. 2,4-Dienoyl Coenzyme A Reductase (NADPH), EC 1.3.1.34
   H+ + NADPH + Trans-2-Cis,Cis-4,8-Tetradecatrienoyl Coenzyme A ⇌ NADP+ + Trans-3-Cis-8-Tetradecadienoyl Coenzyme A  (mitochondria)
   Genes: DECR1
   Evidence: PMID 10407780, 7775433

280. Dodecenoyl Coenzyme A Isomerase, EC 5.3.3.8
   Trans-2-Cis-8-Tetradecadienoyl Coenzyme A ⇌ Trans-3-Cis-8-Tetradecadienoyl Coenzyme A  (mitochondria)
   Genes: EHHADH or ECI1 or ECI2
   Evidence: PMID 10407780, 7775433

281. Enoyl Coenzyme A Hydratase, EC 4.2.1.17
   H2O + Trans-2-Cis-8-Tetradecadienoyl Coenzyme A ⇌ (3S)-3-Hydroxy-Cis-8-Tetradecenoyl Coenzyme A  (mitochondria)
   Genes: HADHA or EHHADH or ECHS1 or HADHB
   Evidence: PMID 10407780, 7775433

282. 3-Hydroxyacyl Coenzyme A Dehydrogenase, EC 1.1.1.35
   NAD+ + (3S)-3-Hydroxy-Cis-8-Tetradecenoyl Coenzyme A ⇌ H+ + NADH + 3-Oxo-Cis-8-Tetradecenoyl Coenzyme A  (mitochondria)
   Genes: HSD17B10 or EHHADH or HSD17B4 or HADH
   Evidence: PMID 10407780, 7775433

283. Phytanate- Coenzyme A Ligase, EC 6.2.1.24
   ATP + CoA + phytanic acid ⇌ AMP + PPi + 3(S)-Phytanoyl Coenzyme A  (peroxisome)
   Genes: SLC27A2
   Evidence: PMID 11356164

284. Phytanoyl Coenzyme A Dioxygenase, EC 1.14.11.18
   AKG + O2 + 3(S)-Phytanoyl Coenzyme A → CO2 + succinate + 3(S)-2-Hydroxyphytanoyl Coenzyme A  (peroxisome)
   Genes: PHYH
   Evidence: PMID 8954107

285. RE3072X, EC 1.2.1.3
   3(S)-2-Hydroxyphytanoyl Coenzyme A ⇌ 2(S)-pristanal + formyl-CoA  (peroxisome)
   Genes: HACL1
   Evidence: PMID 10468558

286. Long-Chain-Aldehyde Dehydrogenase, EC 1.2.1.48
   2(S)-pristanal + H2O + NAD+ ⇌ 2 H+ + NADH + pristanic acid  (peroxisome)
   Evidence: PMID 11356164, 9662422

287. Long-Chain-Fatty-Acid- Coenzyme A Ligase, EC 6.2.1.3
   ATP + CoA + pristanic acid → (2S)-pristanoyl-CoA + AMP + PPi  (peroxisome)
   Genes: ACSL4 or ACSL3 or SLC27A2 or ACSL1 or ACSL6 or ACSL5
   Evidence: PMID 11060359, 11356164 Closed in the default model.

288. Fatty Acid Activation (C15), Peroxisomal
   ATP + CoA + pristanic acid → AMP + PPi + Pristanoyl Coenzyme A  (peroxisome)
   Genes: SLC27A2
   Evidence: PMID 11591435, 10198260

289. Peroxisomal Lumped Long Chain Fatty Acid Oxidation, EC 3.1.4.17
   3 CoA + 3 H2O + 3 NAD+ + 2 O2 + Pristanoyl Coenzyme A → acetyl-CoA + 5 H+ + 2 H2O2 + 3 NADH + 2 propanoyl-CoA + 4,8-Dimethylnonanoyl Coenzyme A  (peroxisome)
   Genes: ACAA1 and ACOX3 and EHHADH and HSD17B4
   Evidence: PMID 11591435, 12814641, 15599942, 1679347, 7487879, 8188243

290. Carnitine Dimethyl Nonanoyl Transferase, Revsible, Peroxisomal, EC 2.3.1.7
   L-carnitine + 4,8-Dimethylnonanoyl Coenzyme A ⇌ CoA + 4,8-dimethylnonanoylcarnitine  (peroxisome)
   Genes: CROT or CRAT
   Evidence: PMID 15464416, 7829107

291. Peroxisomal Acyl Coenzyme A Thioesterase
   H2O + Pristanoyl Coenzyme A → CoA + H+ + pristanic acid  (peroxisome)
   Genes: ACOT2
   Evidence: PMID 10944470 Closed in the default model.

292. Fatty Acid Beta Oxidation (C15Br->C13Br), Peroxisomal
   CoA + H2O + NAD+ + O2 + Pristanoyl Coenzyme A → 4,8,12-trimethyltridecanoyl-CoA + H+ + H2O2 + NADH + propanoyl-CoA  (peroxisome)
   Genes: ACAA1 and ACOX3 and EHHADH and HSD17B4
   Evidence: PMID 11591435

293. Fatty Acid Beta Oxidation (C13Br->C11Br), Peroxisomal
   4,8,12-trimethyltridecanoyl-CoA + CoA + H2O + NAD+ + O2 → acetyl-CoA + H+ + H2O2 + NADH + 2,6,10-Trimethyl Undecanoyl Coenzyme A  (peroxisome)
   Genes: ACAA1 and ACOX3 and EHHADH and HSD17B4
   Evidence: PMID 11591435

294. Fatty Acid Beta Oxidation (C11Br->C9Br), Peroxisomal
   CoA + H2O + NAD+ + O2 + 2,6,10-Trimethyl Undecanoyl Coenzyme A → H+ + H2O2 + NADH + propanoyl-CoA + 4,8-Dimethylnonanoyl Coenzyme A  (peroxisome)
   Genes: ACAA1 and ACOX3 and EHHADH and HSD17B4
   Evidence: PMID 11591435

295. RE3110R, EC 3.3.2.9
   (6Z,9Z,12Z,15Z)-octadecatetraenoyl-CoA + H+ + malonyl-CoA → CO2 + CoA + 3-keto-eicosa-8,11,14,17-all-cis-tetraenoyl-CoA  (endoplasmic reticulum)
   Genes: ELOVL5 or ELOVL1 or ELOVL6 or ELOVL2
   Evidence: PMID 10970790 Closed in the default model.

296. RE3112R, EC 3.1.3.59
   H+ + NADPH + 3-keto-eicosa-8,11,14,17-all-cis-tetraenoyl-CoA → NADP+ + 3(S)-hydroxy-all-cis-8,11,14,17-eicosatetraenoyl-CoA  (endoplasmic reticulum)
   Genes: ELOVL1
   Evidence: PMID 10970790 Closed in the default model.

297. RE3113R
   3(S)-hydroxy-all-cis-8,11,14,17-eicosatetraenoyl-CoA → H2O + eicosa-(2E,8Z,11Z,14Z,17Z)-pentaenoyl-CoA  (endoplasmic reticulum)
   Genes: ELOVL1
   Evidence: PMID 10970790 Closed in the default model.

298. RE3106R
   H+ + NADPH + eicosa-(2E,8Z,11Z,14Z,17Z)-pentaenoyl-CoA → (8Z,11Z,14Z,17Z)-eicosatetraenoyl-CoA + NADP+  (endoplasmic reticulum)
   Genes: ELOVL1
   Evidence: PMID 10970790 Closed in the default model.

299. RE3170R
   (8Z,11Z,14Z,17Z)-eicosatetraenoyl-CoA + H+ + malonyl-CoA → CO2 + CoA + 3-oxo-docosa-10,13,16,19-all-cis-tetraenoyl-CoA  (endoplasmic reticulum)
   Genes: ELOVL5 or ELOVL1 or ELOVL6 or ELOVL2
   Evidence: PMID 10970790 Closed in the default model.

300. RE3171R, EC 6.2.1.3
   H+ + NADPH + 3-oxo-docosa-10,13,16,19-all-cis-tetraenoyl-CoA → NADP+ + 3(S)-hydroxy-docosa-10,13,16,19-all-cis-tetraenoyl-CoA  (endoplasmic reticulum)
   Genes: ELOVL1
   Evidence: PMID 10970790 Closed in the default model.

301. RE3172R
   3(S)-hydroxy-docosa-10,13,16,19-all-cis-tetraenoyl-CoA → H2O + trans,cis,cis,cis,cis-2,10,13,16,19-docosapentaenoyl-CoA  (endoplasmic reticulum)
   Genes: ELOVL1
   Evidence: PMID 10970790 Closed in the default model.

302. RE3169R, EC 1.1.1.35
   H+ + NADPH + trans,cis,cis,cis,cis-2,10,13,16,19-docosapentaenoyl-CoA → 10,13,16,19-docosatetraenoyl-CoA + NADP+  (endoplasmic reticulum)
   Genes: ELOVL1
   Evidence: PMID 10970790 Closed in the default model.

303. RE3174R
   10,13,16,19-docosatetraenoyl-CoA + H+ + malonyl-CoA → CO2 + CoA + 3-oxo-tetracosa-12,15,18,21-all-cis-tetraenoyl-CoA  (endoplasmic reticulum)
   Genes: ELOVL5 or ELOVL1 or ELOVL6 or ELOVL2
   Evidence: PMID 10970790 Closed in the default model.

304. RE3175R
   H+ + NADPH + 3-oxo-tetracosa-12,15,18,21-all-cis-tetraenoyl-CoA → NADP+ + 3(S)-hydroxy-tetracosa-12,15,18,21-all-cis-tetraenoyl-CoA  (endoplasmic reticulum)
   Genes: ELOVL1
   Evidence: PMID 10970790 Closed in the default model.

305. RE3176R
   3(S)-hydroxy-tetracosa-12,15,18,21-all-cis-tetraenoyl-CoA → H2O + trans,cis,cis,cis,cis-2,12,15,18,21-tetracosapentaenoyl-CoA  (endoplasmic reticulum)
   Genes: ELOVL1
   Evidence: PMID 10970790 Closed in the default model.

306. RE3173R
   H+ + NADPH + trans,cis,cis,cis,cis-2,12,15,18,21-tetracosapentaenoyl-CoA → 12,15,18,21-tetracosatetraenoyl-CoA + NADP+  (endoplasmic reticulum)
   Genes: ELOVL1
   Evidence: PMID 10970790 Closed in the default model.

Subsystem: Fatty acid oxidation